Phosphatidylethanolamine Biosynthesis PE(15:0/18:1(9Z)) (SMP0015121, PW015993)

Organism: Homo sapiens
Category: Metabolite Pathway / Metabolic

Description:
Phosphatidylethanolamines (PE) are a class of phospholipids that incorporate a phosphoric acid headgroup into a diacylglycerol backbone. They are the second most abundant phospholipid in eukaryotic cell membranes, and contrary to phosphatidylcholine, it is concentrated with phosphatidylserine in the cell membrane's inner leaflet. In Homo sapiens, there exist two phosphatidylethanolamine biosynthesis pathways. In the visualization, all enzymes that are dark green in colour are membrane-localized. The first pathway synthesizes phosphatidylethanolamine from ethanolamine via the Kennedy pathway. First, the cytosol-localized enzyme choline/ethanolamine kinase catalyzes the conversion of choline into phosphocholine. Second, choline-phosphate cytidylyltransferase, localized to the endoplasmic reticulum membrane, catalyzes the conversion of phosphocholine to CDP-choline. Last, choline/ethanolaminephosphotransferase catalyzes phosphatidylcholine biosynthesis from CDP-choline. It requires either magnesium or manganese ions as cofactors. Phosphatidylethanolamine is also synthesized from phosphatidylserine at the mitochondrial inner membrane by phosphatidylserine decarboxylase. Phosphatidylserine, itself, is synthesized using a base-exchange reaction with phosphatidylcholine. This reaction is catalyzed by phosphatidylserine synthase which is located in the endoplasmic reticulum membrane.

Steps:
1. Ethanolamine + Adenosine triphosphate => Adenosine diphosphate + Hydrogen Ion + O-Phosphoethanolamine; catalysed by Choline kinase alpha (CHKA); EC 2.7.1.82
2. Cytidine triphosphate + O-Phosphoethanolamine => CDP-Ethanolamine + Pyrophosphate; catalysed by Ethanolamine-phosphate cytidylyltransferase (PCYT2); EC 2.7.7.14
3. DG(15:0/18:1(9Z)/0:0) + CDP-Ethanolamine => Cytidine monophosphate + PE(15:0/18:1(9Z)); catalysed by Choline/ethanolaminephosphotransferase 1 (CEPT1)
4. L-Serine + PC(15:0/18:1(9Z)) => Choline + PS(15:0/18:1(9Z)); catalysed by Phosphatidylserine synthase 1 (PTDSS1); EC 2.7.8.-
5. PS(15:0/18:1(9Z)) => Carbon dioxide + PE(15:0/18:1(9Z)); catalysed by Phosphatidylserine decarboxylase proenzyme (PISD)

Linked pathways:
Phosphatidylcholine Biosynthesis via PC(15:0/18:1(9Z))

Proteins:
Phosphatidylserine synthase 1 (PTDSS1, P48651); Phosphatidylserine decarboxylase proenzyme (PISD, Q9UG56); Ethanolamine-phosphate cytidylyltransferase (PCYT2, Q99447); Choline/ethanolaminephosphotransferase 1 (CEPT1, Q9Y6K0); Choline kinase alpha (CHKA, P35790)

Metabolites:
Adenosine diphosphate; Adenosine triphosphate; CDP-Ethanolamine; Carbon dioxide; Choline; Cytidine monophosphate; Cytidine triphosphate; DG(15:0/18:1(9Z)/0:0); Ethanolamine; Hydrogen Ion; L-Serine; O-Phosphoethanolamine; PC(15:0/18:1(9Z)); PE(15:0/18:1(9Z)); PS(15:0/18:1(9Z)); Pyrophosphate

References:
PMID 22791820, PMID 10893425, PMID 19915674, PMID 1618328, PMID 16554811, PMID 15489334, PMID 9083101, PMID 14702039